Histidine metabolism in Raoultella ornithinolytica B6
Subsystem of AGORA2 Raoultella ornithinolytica B6, a genome-scale metabolic model of Raoultella ornithinolytica B6, version 2.01. It holds 17 reactions and 21 genes.

reaction | equation | compartment | EC | gene rule | PMID
ATP phosphoribosyltransferase | ATP + 5-Phospho-alpha-D-ribose 1-diphosphate -> Diphosphate + 1-(5-Phosphoribosyl)-ATP | cytosol | 2.4.2.17 | BN1645_RS02305 | -
phosphoribosyl-ATP pyrophosphatase | H2O + 1-(5-Phosphoribosyl)-ATP -> H+ + Diphosphate + 1-(5-Phosphoribosyl)-AMP | cytosol | 3.6.1.31 | BN1645_RS02270 and BN1645_RS02270 | -
phosphoribosyl-AMP cyclohydrolase | H2O + 1-(5-Phosphoribosyl)-AMP -> 1-(5-Phosphoribosyl)-5-[(5-phosphoribosylamino)methylideneamino]imidazole-4-carboxamide | cytosol | 3.5.4.19 | BN1645_RS02270 and BN1645_RS02270 | -
1-(5-phosphoribosyl)-5-[(5-phosphoribosylamino)methylideneamino)imidazole-4-carboxamide isomerase | 1-(5-Phosphoribosyl)-5-[(5-phosphoribosylamino)methylideneamino]imidazole-4-carboxamide <-> 5-[(5-phospho-1-deoxyribulos-1-ylamino)methylideneamino]-1-(5-phosphoribosyl)imidazole-4-carboxamide | cytosol | 5.3.1.16 | BN1645_RS02280 | -
Imidazole-glycerol-3-phosphate synthase | L-glutamine + 5-[(5-phospho-1-deoxyribulos-1-ylamino)methylideneamino]-1-(5-phosphoribosyl)imidazole-4-carboxamide -> 5-Amino-1-(5-Phospho-D-ribosyl)imidazole-4-carboxamide + D-erythro-1-(Imidazol-4-yl)glycerol 3-phosphate + L-glutamate + H+ | cytosol | 2.4.2.- | BN1645_RS02285 and BN1645_RS02275 | -
imidazoleglycerol-phosphate dehydratase | D-erythro-1-(Imidazol-4-yl)glycerol 3-phosphate -> H2O + 3-(Imidazol-4-yl)-2-oxopropyl phosphate | cytosol | 4.2.1.19 | BN1645_RS02290 | -
Histidinol-phosphate aminotransferase (EC 2.6.1.9) | 2-Oxoglutarate + L-Histidinol phosphate <-> L-glutamate + 3-(Imidazol-4-yl)-2-oxopropyl phosphate | cytosol | 2.6.1.9 | BN1645_RS02295 and unknown gene | -
histidinol-phosphatase | H2O + L-Histidinol phosphate -> L-Histidinol + phosphate | cytosol | 3.1.3.15 | BN1645_RS02290 | -
L-histidinol:NAD+ oxidoreductase | L-Histidinol + NAD+ <-> H+ + L-Histidinal + NADH | cytosol | - | BN1645_RS02300 | -
L-histidinal:NAD+ oxidoreductase | H2O + L-Histidinal + NAD+ -> 2 H+ + L-histidine + NADH | cytosol | - | BN1645_RS02300 | -
Histidase | L-histidine -> Ammonium + Urocanate | cytosol | 4.3.1.3 | BN1645_RS12280 or BN1645_RS09490 | -
Urocanase | H2O + Urocanate -> 4-Imidazolone-5-propanoate | cytosol | 4.2.1.49 | BN1645_RS12285 | -
Imidazolonepropionase | 4-Imidazolone-5-propanoate + H2O -> N-Formimidoyl-L-glutamate + H+ | cytosol | 3.5.2.7 | BN1645_RS12300 | -
formimidoylglutamase | N-Formimidoyl-L-glutamate + H2O + H+ -> Formamide + L-glutamate | cytosol | 3.5.3.8 | BN1645_RS12295 | -
Glutamate Formimidoyltransferase | N-Formimidoyl-L-glutamate + H+ + 5,6,7,8-Tetrahydrofolate -> 5-Formiminotetrahydrofolate + L-glutamate | cytosol | 2.1.2.5, 4.3.1.4 | - | -
Imidazole Acetaldeyde Dehydrogenase | H2O + imidazole-4-acetaldehyde + NAD+ -> 2 H+ + imidazol-4-ylacetate + NADH | cytosol | 1.2.1.3 | BN1645_RS13680 or BN1645_RS01145 or BN1645_RS23435 or BN1645_RS23810 or BN1645_RS25395 or BN1645_RS02450 or BN1645_RS12855 | -
iad[c] amidohydrolase | H2O + Indole-3-acetamide -> indole-3-acetate + Ammonium | cytosol | 3.5.1.4 | BN1645_RS15265 | -

Genes: BN1645_RS02305, BN1645_RS12295, BN1645_RS12280, BN1645_RS09490, BN1645_RS02300, BN1645_RS02290, BN1645_RS02295, BN1645_RS02285, BN1645_RS02275, BN1645_RS13680, BN1645_RS01145, BN1645_RS23435, BN1645_RS23810, BN1645_RS25395, BN1645_RS02450, BN1645_RS12855, BN1645_RS15265, BN1645_RS12300, BN1645_RS02270, BN1645_RS02280, BN1645_RS12285